Valine Leucine and Isoleucine Metabolism in Salmonella enterica subsp. enterica serovar Typhimurium str. LT2
Subsystem of Salmonella_consensus_build_1 - 99287 (wbryant/incognito), a genome-scale metabolic model of Salmonella enterica subsp. enterica serovar Typhimurium str. LT2. It holds 15 reactions and 18 genes.

- 2 Pyruvate + H → CO2 + S-2-Acetolactate in the cytosol. acetolactate synthase (EC 2.2.1.6), encoded by (ilvN [STM3795] and ilvB [STM3796]) or (ilvG [STM3901] and ilvM [STM3902]).
- Nicotinamide-adenine-dinucleotide-phosphate + R-2-3-Dihydroxy-3-methylbutanoate ⇌ H + Nicotinamide-adenine-dinucleotide-phosphate--reduced + S-2-Acetolactate in the cytosol. ketol acid reductoisomerase 2 3 dihydroxy 3 methylbutanoate (EC 1.1.1.383, 1.1.1.86), encoded by ilvC [STM3909].
- H + Nicotinamide-adenine-dinucleotide-phosphate--reduced + S-2-Aceto-2-hydroxybutanoate ⇌ Nicotinamide-adenine-dinucleotide-phosphate + R-2-3-Dihydroxy-3-methylpentanoate in the cytosol. ketol acid reductoisomerase 2 Acetolactate (EC 1.1.1.86), encoded by ilvC [STM3909].
- R-2-3-Dihydroxy-3-methylpentanoate → H2O + S-3-Methyl-2-oxopentanoate in the cytosol. Dihydroxy acid dehydratase 2 3 dihydroxy 3 methylpentanoate (EC 4.2.1.9), encoded by ilvD [STM3904].
- 2-Oxoglutarate + L-Isoleucine ⇌ L-Glutamate + S-3-Methyl-2-oxopentanoate in the cytosol. isoleucine transaminase (EC 2.6.1.42), encoded by ilvE [STM3903].
- L-Glutamate + 4-Methyl-2-oxopentanoate → 2-Oxoglutarate + L-Leucine in the cytosol. leucine transaminase irreversible (EC 2.6.1.42, 2.6.1.6, 2.6.1.67), encoded by ilvE [STM3903] or tyrB [STM4248].
- 2-Oxoglutarate + L-Valine ⇌ L-Glutamate + 3-Methyl-2-oxobutanoate in the cytosol. valine transaminase (EC 2.6.1.42, 2.6.1.6), encoded by ilvE [STM3903].
- H2O + Acetyl-CoA + 3-Methyl-2-oxobutanoate → H + Coenzyme-A + 3-Carboxy-3-hydroxy-4-methylpentanoate in the cytosol. 2 isopropylmalate synthase (EC 2.3.3.13), encoded by leuA [STM0113].
- H2O + 2-Isopropylmaleate ⇌ 3-Carboxy-3-hydroxy-4-methylpentanoate in the cytosol. 2 isopropylmalate hydratase (EC 4.2.1.33), encoded by (leuD [STM0110] and leuC [STM0111]) or (STM0329 and STM0330).
- R-2-3-Dihydroxy-3-methylbutanoate → H2O + 3-Methyl-2-oxobutanoate in the cytosol. dihydroxy acid dehydratase 2 3 dihydroxy 3 methylbutanoate (EC 4.2.1.9), encoded by ilvD [STM3904].
- Nicotinamide-adenine-dinucleotide + 3-Carboxy-2-hydroxy-4-methylpentanoate → H + Nicotinamide-adenine-dinucleotide--reduced + 3-Carboxy-4-methyl-2-oxopentanoate in the cytosol. 3 isopropylmalate dehydrogenase (EC 1.1.1.85), encoded by leuB [STM0112].
- H + 3-Carboxy-4-methyl-2-oxopentanoate → CO2 + 4-Methyl-2-oxopentanoate in the cytosol. 2 Oxo 4 methyl 3 carboxypentanoate decarboxylation (EC 1.1.1.85), encoded by leuB [STM0112].
- 3-Carboxy-2-hydroxy-4-methylpentanoate ⇌ H2O + 2-Isopropylmaleate in the cytosol. 3 isopropylmalate dehydratase (EC 4.2.1.33), encoded by (leuD [STM0110] and leuC [STM0111]) or (STM0329 and STM0330).
- L-Threonine → Ammonium + 2-Oxobutanoate in the cytosol. L threonine deaminase (EC 4.3.1.19), encoded by tdcB [STM3244] or sdaA [STM1826] or sdaB [STM2971] or ilvA [STM3905].
- H + Pyruvate + 2-Oxobutanoate → CO2 + S-2-Aceto-2-hydroxybutanoate in the cytosol. 2 aceto 2 hydroxybutanoate synthase (EC 2.2.1.6), encoded by (ilvN [STM3795] and ilvB [STM3796]) or (ilvG [STM3901] and ilvM [STM3902]).

Genes: ilvN, ilvB, ilvG, ilvM, ilvD, ilvE, leuB, leuD, leuC, STM0329, STM0330, leuA, ilvC, tyrB, tdcB, sdaA, sdaB, ilvA